One subsystem of 1744.0 (lanl/friendlyNets), a genome-scale metabolic model of Propionibacterium freudenreichii: 3 reactions.
The model file names no subsystems; reactions are grouped by the subsystem or pathway that their identifiers have in BiGG, VMH, KEGG or MetaCyc, so a group may be only a fragment of its pathway.

1. RXN-9277, EC 1.14.13.-
   NADPH + O2 + H+ + 3-Octaprenyl-4-hydroxybenzoate => 3,4-dihydroxy-5-all-trans-octaprenylbenzoate + H2O + NADP  (cytosol)

2. 3-octaprenyl-4,5-dihydroxybenzoate methyltransferase, EC 2.1.1.114
   S-Adenosyl-L-methionine + 3,4-dihydroxy-5-all-trans-octaprenylbenzoate => S-Adenosyl-homocysteine + H+ + 3-(3,7,11,15,19,23-octamethyltetracosa-2,6,10,14,18,22-hexaenyl) -4-hydroxy-5-methoxy-benzoic acid  (cytosol)

3. RXN-9283, EC 4.1.1.-
   3-(3,7,11,15,19,23-octamethyltetracosa-2,6,10,14,18,22-hexaenyl) -4-hydroxy-5-methoxy-benzoic acid + H+ => CO2 + 2-Octaprenyl-6-methoxyphenol  (cytosol)

Subsystem: ubiquinol-8 biosynthesis (eukaryotic)